Sterol Biosynthesis in an organism or community that the file does not name
Subsystem of SRR9274678.asm1 (Gibbons-Lab/2021_microbiome_course_data), a genome-scale metabolic model of an organism or community that the file does not name. It holds 4 reactions and 1 gene.
The model file names no subsystems; reactions are grouped by the subsystem or pathway that their identifiers have in BiGG, VMH, KEGG or MetaCyc, so a group may be only a fragment of its pathway.

1. Hydroxymethylglutaryl CoA reductase (HMGCOAR), EC 1.1.1.34
   CoA + R Mevalonate + 2 NADP+ <=> 2 H+ + Hydroxymethylglutaryl CoA + 2 NADPH  (cytosol)
   MetaNetX MNXR100659

2. Mevalonate kinase  atp (MEVK1), EC 2.7.1.36
   ATP + R Mevalonate => R 5 Phosphomevalonate + ADP + H+  (cytosol)
   Genes: k141_67_96
   Rhea 17065, 17066; KEGG R02245; MetaNetX MNXR101495

3. Phosphomevalonate kinase (PMEVK), EC 2.7.4.2
   R 5 Phosphomevalonate + ATP => R 5 Diphosphomevalonate + ADP  (cytosol)
   Rhea 16341, 16342; KEGG R03245; MetaNetX MNXR103043

4. Diphosphomevalonate decarboxylase (DPMVD), EC 4.1.1.33
   R 5 Diphosphomevalonate + ATP => ADP + CO2 + Isopentenyl diphosphate + Phosphate  (cytosol)
   Rhea 23732, 23733; KEGG R01121; MetaNetX MNXR97776